N-glycan degradation in Escherichia coli KTE13
Subsystem of AGORA2 Escherichia coli KTE13, a genome-scale metabolic model of Escherichia coli KTE13, version 2.01. It holds 6 reactions and 6 genes.

reaction | equation | compartment | EC | gene rule | PMID
CMP-N-acetylneuraminate:alpha-N-acetylneuraminyl-2,3-beta-D-galactoside alpha-2,8-N-acetylneuraminyltransferase | CMP-N-acetyl-beta-neuraminate(2-) + alpha-N-acetylneuraminosyl-(2->3)-beta-D-galactosyl-(1->4)-beta-D-glucosylceramide(1-) ⇌ CMP + GD3 + H+ | cytosol | - | WP_000347235.1 or WAY_RS21325 | -
CMP-N-acetylneuraminate:alpha-N-acetylneuraminyl-2,3-beta-D-galactoside alpha-2,8-N-acetylneuraminyltransferase | alpha-N-Acetylneuraminyl-2,3-beta-D-galactosyl-R + CMP-N-acetyl-beta-neuraminate(2-) ⇌ alpha-N-Acetylneuraminyl-2,8-alpha-N-acetylneuraminyl-2,3-beta-D- galactosyl-R + CMP + H+ | cytosol | - | WP_000347235.1 or WAY_RS21325 | -
Acylneuraminyl hydrolase | N-acetylneuraminate + GT1b ⇌ GQ1 + H2O | cytosol | - | WP_000871504.1 | -
Acylneuraminyl hydrolase | N-acetylneuraminate + D-galactosyl-N-acylsphingosine + H+ ⇌ N-Acetylneuraminyl-Galactosylceramide + H2O | cytosol | - | WP_000871504.1 | -
D-Galactosyl-N-acetyl-D-galactosaminyl-(N-acetylneuraminyl)-D- galactosyl-D-glucosylceramide galactohydrolase | ganglioside GM1 + H2O ⇌ N-Acetyl-D-galactosaminyl-1,4-beta-N-acetylneuraminyl-2,3-alpha-D- galactosyl-1,4-beta-D-glucosylceramide + D-Galactose | cytosol | - | WAY_RS21665 | -
UDP-alpha-D-galactose:D-galactosyl-(1->4)-beta-D-glucosyl-R 3-beta-galactosyltransferase | D-Galactosyl-1,4-beta-D-glucosyl-R + UDP-D-galactose(2-) ⇌ D-Galactosyl-1,3-beta-D-galactosyl-1,4-beta-D-glucosyl-R + H+ + UDP | cytosol | - | WAY_RS00360 or WP_000139667.1 | -